E. coli iJR904 (bioasp/meneco-pp), a genome-scale metabolic model of an organism or community that the file does not name: subsystems with one or two reactions
The model file names no subsystems; reactions are grouped by the subsystem or pathway that their identifiers have in BiGG, VMH, KEGG or MetaCyc, so a group may be only a fragment of its pathway.

1. 3-oxoadipyl-CoA thiolase, EC 2.3.1.16, 2.3.1.174
   Coenzyme A + 3-Oxoadipyl-CoA -> Succinyl-CoA + Acetyl-CoA  (cytosol)
Subsystem: Benzoate degradation

1. Trans-aconitate methyltransferase, EC 2.1.1.144
   acon-T + S-Adenosyl-L-methionine -> E-3-carboxy-2-pentenedioate 6-methyl ester + S-Adenosyl-L-homocysteine  (cytosol)
Subsystem: Alternate Carbon

1. ADNt2rpp
   Adenosine [periplasm] + H+ [periplasm] <-> H+ [cytosol] + Adenosine [cytosol]
2. L-LACt2rpp
   H+ [periplasm] + lac-L [periplasm] <-> H+ [cytosol] + lac-L [cytosol]
Subsystem: Transport

1. ATP maintenance requirement, EC 3.6.1.15, 3.6.1.3, 3.6.1.5
   ATP C10H12N5O13P3 + H2O -> ADP C10H12N5O10P2 + H+ + Phosphate  (cytosol)
2. Nucleoside-triphosphatase (ATP), EC 3.6.1.15, 3.6.1.3, 3.6.1.5
   ATP C10H12N5O13P3 + H2O -> ADP C10H12N5O10P2 + H+ + Phosphate  (cytosol)
Subsystem: Biomass and maintenance functions

1. Betaine-aldehyde dehydrogenase, EC 1.2.1.8
   Betaine aldehyde + H2O + Nicotinamide adenine dinucleotide -> 2 H+ + Glycine betaine + Nicotinamide adenine dinucleotide - reduced  (cytosol)
Subsystem: Glycine, serine and threonine metabolism

1. Betaine-aldehyde dehydrogenase, EC 1.2.1.8
   Betaine aldehyde + H2O + Nicotinamide adenine dinucleotide phosphate -> 2 H+ + Nicotinamide adenine dinucleotide phosphate - reduced + Glycine betaine  (cytosol)
Subsystem: Alternate Carbon and Nitrogen source, Amines and Polyamines Metabolism

1. Cyanide sulfurtransferase, EC 2.8.1.1
   Hydrogen cyanide + Thiosulfate -> Sulfite + Thiocyanate + H+  (cytosol)
Subsystem: Sulfite metabolism

1. Glutamate synthase (NADPH), EC 1.4.1.13
   2-Oxoglutarate + gln-L + H+ + Nicotinamide adenine dinucleotide phosphate - reduced -> Nicotinamide adenine dinucleotide phosphate + 2 glu-L  (cytosol)
2. Glutamate Decarboxylase, EC 4.1.1.15
   glu-L + H+ -> CO2 + 4-Aminobutanoate  (cytosol)
Subsystem: Glutamate metabolism

1. Glutathione peridoxase, EC 1.11.1.9
   2 Reduced glutathione + Hydrogen peroxide -> 2 H2O + Oxidized glutathione  (cytosol)
Subsystem: Glutathione metabolism

1. ICHORSi
   Chorismate -> Isochorismate  (cytosol)
Subsystem: Ubiquinone and other terpenoid-quinone biosynthesis

1. PPKr
   ATP C10H12N5O13P3 + Phosphate <-> ADP C10H12N5O10P2 + Diphosphate  (cytosol)
Subsystem: Respiration

1. SULRi
   5 H+ + 3 Nicotinamide adenine dinucleotide phosphate - reduced + Sulfite -> Hydrogen sulfide + 3 Nicotinamide adenine dinucleotide phosphate + 3 H2O  (cytosol)
Subsystem: Sulfur metabolism

1. Hydrogen peroxide reductase (thioredoxin), EC 1.11.1.15, 1.11.1.16
   Hydrogen peroxide + Reduced thioredoxin -> 2 H2O + Oxidized thioredoxin  (cytosol)
Subsystem: Cofactor and Prosthetic Group Metabolism

1. THRA2i
   athr-L -> Acetaldehyde + Glycine  (cytosol)
2. THRAi
   thr-L -> Acetaldehyde + Glycine  (cytosol)
Subsystem: Glycine, serine, alanine, and threonine metabolism